One subsystem of Lactobacillus sakei strain RI-516 (Tjmoutinho/Lactobacillus), a genome-scale metabolic model of Latilactobacillus sakei: 4 reactions and 3 genes.
The model file names no subsystems; reactions are grouped by the subsystem or pathway that their identifiers have in BiGG, VMH, KEGG or MetaCyc, so a group may be only a fragment of its pathway.

reaction | equation | compartment | EC | gene rule | PMID
rxn04779 | H2O + H+ + Cyromazine ⇌ NH3 + N-Cyclopropylammeline | cytosol | 3.5.4.- | 1599__SBML_DOTCSBML_DOT__peg_._1357 | -
rxn04780 | H2O + H+ + N-Cyclopropylammeline ⇌ NH3 + N-Cyclopropylammelide | cytosol | 3.5.4.- | 1599__SBML_DOTCSBML_DOT__peg_._1357 | -
rxn04781 | H2O + H+ + N-Cyclopropylammelide ⇌ Cyanuric acid + Cyclopropylamine | cytosol | 3.5.4.- | 1599__SBML_DOTCSBML_DOT__peg_._1357 | -
biuret amidohydrolase | H2O + Biuret ⇌ NH3 + Allophanate | cytosol | 3.5.1.84 | 1599__SBML_DOTCSBML_DOT__peg_._1340 or 1599__SBML_DOTCSBML_DOT__peg_._512 | -

Subsystem: Atrazine degradation